Alanine and Aspartate Metabolism in Escherichia coli (genome 562.58145)
Subsystem of BiGGr 562_58145, a genome-scale metabolic model of Escherichia coli (genome 562.58145). It holds 9 reactions and 13 genes.
The model file names no subsystems; reactions are grouped by the subsystem or pathway that their identifiers have in BiGG, VMH, KEGG or MetaCyc, so a group may be only a fragment of its pathway.

- L-alanine <-> D-alanine in the cytosol. alanine racemase (EC 5.1.1.1), encoded by AMKPPNLM_02746 or AMKPPNLM_04370.
- FAD + D-alanine + H2O -> FADH2(2-) + ammonium + pyruvate in the cytosol. D-Amino acid dehydrogenase, encoded by AMKPPNLM_02747.
- 2-oxoglutarate(2-) + L-alanine <-> L-glutamate(1-) + pyruvate in the cytosol. L-alanine transaminase (EC 2.6.1.2), encoded by AMKPPNLM_01542 or AMKPPNLM_01467.
- 2-oxoglutarate(2-) + L-aspartate(1-) <-> L-glutamate(1-) + oxaloacetate(2-) in the cytosol. aspartate transaminase (EC 2.6.1.1), encoded by AMKPPNLM_02996 or AMKPPNLM_04369.
- L-asparagine + H2O -> L-aspartate(1-) + ammonium in the periplasm. L-asparaginase (EC 3.5.1.1, 3.5.1.38, 3.5.5.4), encoded by AMKPPNLM_00888.
- L-aspartate(1-) -> fumarate(2-) + ammonium in the cytosol. L-aspartase (EC 4.3.1.1), encoded by AMKPPNLM_04229.
- L-asparagine + H2O -> L-aspartate(1-) + ammonium in the cytosol. L-asparaginase (EC 3.5.1.1, 3.5.1.38, 3.5.5.4), encoded by AMKPPNLM_02089 or AMKPPNLM_03142.
- L-aspartate(1-) + ATP(4-) + ammonium -> adenosine 5'-monophosphate(2-) + L-asparagine + hydron + diphosphate(3-) in the cytosol. asparagine synthetase (EC 6.3.1.1, 6.3.5.4), encoded by AMKPPNLM_04795 or AMKPPNLM_03316.
- L-aspartate(1-) + ATP(4-) + L-glutamine + H2O -> adenosine 5'-monophosphate(2-) + L-asparagine + L-glutamate(1-) + hydron + diphosphate(3-) in the cytosol. asparagine synthase (glutamine-hydrolysing) (EC 6.3.5.4), encoded by AMKPPNLM_03316.